# Metabolic pathways - Hymenobacter swuensis (part 2 of 8)
KEGG pathway hsw01100
Organism: Hymenobacter swuensis (Prokaryotes > Bacteria > Bacteroidota > Hymenobacter)
Genes are placed on KEGG's reference pathway by orthology. The organism may not use every step.

Cobalamin biosynthesis, cobyrinate a,c-diamide => cobalamin (module M00122, complete in this genome):
4. Adenosyl cobinamide <=> Adenosyl cobinamide phosphate. Adenosyl cobinamide + ATP <=> Adenosyl cobinamide phosphate + ADP (R05221, EC 2.7.1.156). Catalysed by adenosylcobinamide kinase / adenosylcobinamide-phosphate guanylyltransferase: Hsw_PA0254. Alternatively: Adenosyl cobinamide + GTP <=> Adenosyl cobinamide phosphate + GDP (R06558, EC 2.7.1.156). Catalysed by adenosylcobinamide kinase / adenosylcobinamide-phosphate guanylyltransferase: Hsw_PA0254.
* Alternative to steps 3-4: Adenosyl cobyrinate hexaamide <=> Adenosyl cobinamide phosphate. Adenosyl cobyrinate hexaamide + D-1-Aminopropan-2-ol O-phosphate + ATP <=> Adenosyl cobinamide phosphate + ADP + Orthophosphate (R06529, EC 6.3.1.10). Catalysed by adenosylcobinamide-phosphate synthase: Hsw_PA0247.
5. Adenosyl cobinamide phosphate <=> Adenosine-GDP-cobinamide. Adenosyl cobinamide phosphate + GTP <=> Adenosine-GDP-cobinamide + Diphosphate (R05222, EC 2.7.7.62). Catalysed by adenosylcobinamide kinase / adenosylcobinamide-phosphate guanylyltransferase: Hsw_PA0254.
6. New starting compound: Dimethylbenzimidazole <=> N1-(5-Phospho-alpha-D-ribosyl)-5,6-dimethylbenzimidazole. Nicotinate D-ribonucleotide + Dimethylbenzimidazole <=> Nicotinate + N1-(5-Phospho-alpha-D-ribosyl)-5,6-dimethylbenzimidazole + H+ (R04148, EC 2.4.2.21). Catalysed by nicotinate-nucleotide--dimethylbenzimidazole phosphoribosyltransferase: Hsw_1955.
7. N1-(5-Phospho-alpha-D-ribosyl)-5,6-dimethylbenzimidazole <=> alpha-Ribazole. N1-(5-Phospho-alpha-D-ribosyl)-5,6-dimethylbenzimidazole + H2O <=> alpha-Ribazole + Orthophosphate (R04594, EC 3.1.3.73). Catalysed by alpha-ribazole phosphatase: Hsw_1957.
8. Adenosine-GDP-cobinamide + alpha-Ribazole <=> Cobamide coenzyme. Cobamide coenzyme + GMP <=> Adenosine-GDP-cobinamide + alpha-Ribazole (R05223, EC 2.7.8.26). Catalysed by adenosylcobinamide-GDP ribazoletransferase: Hsw_1956.

Lysine biosynthesis, DAP aminotransferase pathway, aspartate => lysine (module M00527, complete in this genome):
1. L-Aspartate <=> 4-Phospho-L-aspartate. ATP + L-Aspartate <=> ADP + 4-Phospho-L-aspartate (R00480, EC 2.7.2.4). Catalysed by aspartate kinase: Hsw_1564, Hsw_2520; bifunctional aspartokinase / homoserine dehydrogenase 1: Hsw_0013.
2. 4-Phospho-L-aspartate <=> L-Aspartate 4-semialdehyde. L-Aspartate 4-semialdehyde + Orthophosphate + NADP+ <=> 4-Phospho-L-aspartate + NADPH + H+ (R02291, EC 1.2.1.11). Catalysed by aspartate-semialdehyde dehydrogenase: Hsw_3698.
3. L-Aspartate 4-semialdehyde <=> (2S,4S)-4-Hydroxy-2,3,4,5-tetrahydrodipicolinate. L-Aspartate 4-semialdehyde + Pyruvate <=> (2S,4S)-4-Hydroxy-2,3,4,5-tetrahydrodipicolinate + H2O (R10147, EC 4.3.3.7). Catalysed by 4-hydroxy-tetrahydrodipicolinate synthase: Hsw_2007.
4. (2S,4S)-4-Hydroxy-2,3,4,5-tetrahydrodipicolinate <=> 2,3,4,5-Tetrahydrodipicolinate. 2,3,4,5-Tetrahydrodipicolinate + NAD+ + H2O <=> (2S,4S)-4-Hydroxy-2,3,4,5-tetrahydrodipicolinate + NADH + H+ (R04198, EC 1.17.1.8). Catalysed by 4-hydroxy-tetrahydrodipicolinate reductase: Hsw_3060. Alternatively: 2,3,4,5-Tetrahydrodipicolinate + NADP+ + H2O <=> (2S,4S)-4-Hydroxy-2,3,4,5-tetrahydrodipicolinate + NADPH + H+ (R04199, EC 1.17.1.8). Catalysed by 4-hydroxy-tetrahydrodipicolinate reductase: Hsw_3060.
5. 2,3,4,5-Tetrahydrodipicolinate <=> LL-2,6-Diaminoheptanedioate. LL-2,6-Diaminoheptanedioate + 2-Oxoglutarate <=> 2,3,4,5-Tetrahydrodipicolinate + L-Glutamate + H2O (R07613, EC 2.6.1.83). Catalysed by LL-diaminopimelate aminotransferase: Hsw_4151.
6. LL-2,6-Diaminoheptanedioate <=> meso-2,6-Diaminoheptanedioate (R02735, EC 5.1.1.7). Catalysed by diaminopimelate epimerase: Hsw_3555.
7. meso-2,6-Diaminoheptanedioate <=> L-Lysine. meso-2,6-Diaminoheptanedioate <=> L-Lysine + CO2 (R00451, EC 4.1.1.20). Catalysed by diaminopimelate decarboxylase: Hsw_1563.

Deoxyribonucleotide biosynthesis, ADP/GDP/CDP/UDP => dATP/dGTP/dCTP/dUTP (module M00053, complete in this genome):
1. ADP <=> dADP. dADP + Thioredoxin disulfide + H2O <=> Thioredoxin + ADP (R02017, EC 1.17.4.1). Catalysed by ribonucleoside-diphosphate reductase alpha chain: Hsw_0068; ribonucleoside-diphosphate reductase beta chain: Hsw_0072.
2. dADP <=> dATP. ATP + dADP <=> ADP + dATP (R01137, EC 2.7.4.6). Catalysed by nucleoside-diphosphate kinase: Hsw_0511.
3. New starting compound: GDP <=> dGDP. dGDP + Thioredoxin disulfide + H2O <=> GDP + Thioredoxin (R02019, EC 1.17.4.1). Catalysed by ribonucleoside-diphosphate reductase alpha chain: Hsw_0068; ribonucleoside-diphosphate reductase beta chain: Hsw_0072.
4. dGDP <=> dGTP. ATP + dGDP <=> ADP + dGTP (R01857, EC 2.7.4.6). Catalysed by nucleoside-diphosphate kinase: Hsw_0511.
5. New starting compound: CDP <=> dCDP. dCDP + Thioredoxin disulfide + H2O <=> Thioredoxin + CDP (R02024, EC 1.17.4.1). Catalysed by ribonucleoside-diphosphate reductase alpha chain: Hsw_0068; ribonucleoside-diphosphate reductase beta chain: Hsw_0072.
6. dCDP <=> dCTP. ATP + dCDP <=> ADP + dCTP (R02326, EC 2.7.4.6). Catalysed by nucleoside-diphosphate kinase: Hsw_0511.
7. New starting compound: UDP <=> dUDP. dUDP + Thioredoxin disulfide + H2O <=> Thioredoxin + UDP (R02018, EC 1.17.4.1). Catalysed by ribonucleoside-diphosphate reductase alpha chain: Hsw_0068; ribonucleoside-diphosphate reductase beta chain: Hsw_0072.
8. dUDP <=> dUTP. ATP + dUDP <=> ADP + dUTP (R02331, EC 2.7.4.6). Catalysed by nucleoside-diphosphate kinase: Hsw_0511.

Gluconeogenesis, oxaloacetate => fructose-6P (module M00003, complete in this genome):
1. Oxaloacetate <=> Phosphoenolpyruvate. ATP + Oxaloacetate <=> ADP + Phosphoenolpyruvate + CO2 (R00341, EC 4.1.1.49). Catalysed by phosphoenolpyruvate carboxykinase (ATP): Hsw_2411, Hsw_2811.
2. Phosphoenolpyruvate <=> 2-Phospho-D-glycerate. 2-Phospho-D-glycerate <=> Phosphoenolpyruvate + H2O (R00658, EC 4.2.1.11). Catalysed by enolase 1/2/3: Hsw_3574.
3. 2-Phospho-D-glycerate <=> 3-Phospho-D-glycerate (R01518, EC 5.4.2.12). Catalysed by 2,3-bisphosphoglycerate-independent phosphoglycerate mutase: Hsw_0021.
4. 3-Phospho-D-glycerate <=> 3-Phospho-D-glyceroyl phosphate. ATP + 3-Phospho-D-glycerate <=> ADP + 3-Phospho-D-glyceroyl phosphate (R01512, EC 2.7.2.3). Catalysed by phosphoglycerate kinase: Hsw_2854.
5. 3-Phospho-D-glyceroyl phosphate <=> D-Glyceraldehyde 3-phosphate. D-Glyceraldehyde 3-phosphate + Orthophosphate + NAD+ <=> 3-Phospho-D-glyceroyl phosphate + NADH + H+ (R01061, EC 1.2.1.12). Catalysed by glyceraldehyde 3-phosphate dehydrogenase (phosphorylating): Hsw_1780.
6. D-Glyceraldehyde 3-phosphate <=> Glycerone phosphate (R01015, EC 5.3.1.1). Catalysed by triosephosphate isomerase (TIM): Hsw_0416.
7. Glycerone phosphate + D-Glyceraldehyde 3-phosphate <=> D-Fructose 1,6-bisphosphate. D-Fructose 1,6-bisphosphate <=> Glycerone phosphate + D-Glyceraldehyde 3-phosphate (R01068, EC 4.1.2.13). Catalysed by fructose-bisphosphate aldolase, class II: Hsw_0751.
8. D-Fructose 1,6-bisphosphate <=> D-Fructose 6-phosphate. D-Fructose 1,6-bisphosphate + H2O <=> D-Fructose 6-phosphate + Orthophosphate (R00762, EC 3.1.3.11). Catalysed by fructose-1,6-bisphosphatase I: Hsw_1551, Hsw_2519.

NAD biosynthesis, tryptophan => quinolinate => NAD (module M00912, complete in this genome):
1. L-Tryptophan <=> L-Formylkynurenine. L-Tryptophan + Oxygen <=> L-Formylkynurenine (R00678, EC 1.13.11.11). Catalysed by tryptophan 2,3-dioxygenase: Hsw_2273.
2. L-Formylkynurenine <=> L-Kynurenine. L-Formylkynurenine + H2O <=> Formate + L-Kynurenine (R01959, EC 3.5.1.9). Catalysed by arylformamidase: Hsw_1306.
3. L-Kynurenine <=> 3-Hydroxy-L-kynurenine. L-Kynurenine + Oxygen + NADPH + H+ <=> 3-Hydroxy-L-kynurenine + NADP+ + H2O (R01960, EC 1.14.13.9). Catalysed by kynurenine 3-monooxygenase: Hsw_0117.
4. 3-Hydroxy-L-kynurenine <=> 3-Hydroxyanthranilate. 3-Hydroxy-L-kynurenine + H2O <=> 3-Hydroxyanthranilate + L-Alanine (R02668, EC 3.7.1.3). Catalysed by kynureninase: Hsw_0112.
5. 3-Hydroxyanthranilate <=> 2-Amino-3-carboxymuconate semialdehyde. 3-Hydroxyanthranilate + Oxygen <=> 2-Amino-3-carboxymuconate semialdehyde (R02665, EC 1.13.11.6). Catalysed by 3-hydroxyanthranilate 3,4-dioxygenase: Hsw_0109.
6. 2-Amino-3-carboxymuconate semialdehyde <=> Quinolinate. Quinolinate + H2O <=> 2-Amino-3-carboxymuconate semialdehyde (R04293). Non-enzymatic.
7. Quinolinate <=> Nicotinate D-ribonucleotide. Nicotinate D-ribonucleotide + Diphosphate + CO2 <=> Quinolinate + 5-Phospho-alpha-D-ribose 1-diphosphate (R03348, EC 2.4.2.19). Catalysed by nicotinate-nucleotide pyrophosphorylase (carboxylating): Hsw_0023.
8. Nicotinate D-ribonucleotide <=> Deamino-NAD+. ATP + Nicotinate D-ribonucleotide <=> Diphosphate + Deamino-NAD+ (R03005, EC 2.7.7.18). Catalysed by nicotinate-nucleotide adenylyltransferase: Hsw_3626.
9. Deamino-NAD+ <=> NAD+. ATP + Deamino-NAD+ + L-Glutamine + H2O <=> AMP + Diphosphate + NAD+ + L-Glutamate (R00257, EC 6.3.5.1). Catalysed by NAD+ synthase (glutamine-hydrolysing): Hsw_0747.

Tryptophan metabolism, tryptophan => kynurenine => 2-aminomuconate (module M00038, complete in this genome):
1. L-Tryptophan <=> L-Formylkynurenine. Reaction R00678 (Hsw_2273), as in step 1 of module M00912.
2. L-Formylkynurenine <=> L-Kynurenine. Reaction R01959 (Hsw_1306), as in step 2 of module M00912.
3. L-Kynurenine <=> 3-Hydroxy-L-kynurenine. Reaction R01960 (Hsw_0117), as in step 3 of module M00912.
4. 3-Hydroxy-L-kynurenine <=> 3-Hydroxyanthranilate. Reaction R02668 (Hsw_0112), as in step 4 of module M00912.
5. 3-Hydroxyanthranilate <=> 2-Amino-3-carboxymuconate semialdehyde. Reaction R02665 (Hsw_0109), as in step 5 of module M00912.
6. 2-Amino-3-carboxymuconate semialdehyde <=> 2-Aminomuconate semialdehyde. 2-Amino-3-carboxymuconate semialdehyde <=> 2-Aminomuconate semialdehyde + CO2 (R04323, EC 4.1.1.45). Catalysed by aminocarboxymuconate-semialdehyde decarboxylase: Hsw_0111.
7. 2-Aminomuconate semialdehyde <=> 2-Aminomuconate. 2-Aminomuconate semialdehyde + NAD+ + H2O <=> 2-Aminomuconate + H+ + NADH (R03889, EC 1.2.1.32). Catalysed by aminomuconate-semialdehyde/2-hydroxymuconate-6-semialdehyde dehydrogenase: Hsw_0099.

Tryptophan biosynthesis, chorismate => tryptophan (module M00023, complete in this genome):
1. Chorismate <=> Anthranilate. Chorismate + Ammonia <=> Anthranilate + Pyruvate + H2O (R00985, EC 4.1.3.27). Catalysed by anthranilate synthase component I: Hsw_1504; anthranilate synthase component II: Hsw_0338, Hsw_1505. Alternatively: Chorismate + L-Glutamine <=> Anthranilate + Pyruvate + L-Glutamate (R00986, EC 4.1.3.27). Catalysed by anthranilate synthase component I: Hsw_1504; anthranilate synthase component II: Hsw_0338, Hsw_1505.
2. Anthranilate <=> N-(5-Phospho-D-ribosyl)anthranilate. N-(5-Phospho-D-ribosyl)anthranilate + Diphosphate <=> Anthranilate + 5-Phospho-alpha-D-ribose 1-diphosphate (R01073, EC 2.4.2.18). Catalysed by anthranilate phosphoribosyltransferase: Hsw_1506.
3. N-(5-Phospho-D-ribosyl)anthranilate <=> 1-(2-Carboxyphenylamino)-1-deoxy-D-ribulose 5-phosphate (R03509, EC 5.3.1.24). Catalysed by phosphoribosylanthranilate isomerase: Hsw_1508, Hsw_2166.
4. 1-(2-Carboxyphenylamino)-1-deoxy-D-ribulose 5-phosphate <=> Indoleglycerol phosphate. 1-(2-Carboxyphenylamino)-1-deoxy-D-ribulose 5-phosphate <=> Indoleglycerol phosphate + CO2 + H2O (R03508, EC 4.1.1.48). Catalysed by indole-3-glycerol phosphate synthase: Hsw_1507.
5. Indoleglycerol phosphate <=> L-Tryptophan. L-Serine + Indoleglycerol phosphate <=> L-Tryptophan + D-Glyceraldehyde 3-phosphate + H2O (R02722, EC 4.2.1.20). Catalysed by tryptophan synthase alpha chain: Hsw_1511; tryptophan synthase beta chain: Hsw_1510.

Pyrimidine degradation, uracil => beta-alanine, thymine => 3-aminoisobutanoate (module M00046, complete in this genome):
1. Uracil <=> 5,6-Dihydrouracil. 5,6-Dihydrouracil + NAD+ <=> Uracil + NADH + H+ (R00977, EC 1.3.1.1). Catalysed by dihydropyrimidine dehydrogenase (NAD+) subunit PreT: Hsw_1065; dihydropyrimidine dehydrogenase (NAD+) subunit PreA: Hsw_1064.
2. 5,6-Dihydrouracil <=> 3-Ureidopropionate. 5,6-Dihydrouracil + H2O <=> 3-Ureidopropionate (R02269, EC 3.5.2.2). Catalysed by dihydropyrimidinase: Hsw_1067.
3. 3-Ureidopropionate <=> beta-Alanine. 3-Ureidopropionate + H2O <=> beta-Alanine + CO2 + Ammonia (R00905, EC 3.5.1.6). Catalysed by beta-ureidopropionase: Hsw_1066.
4. New starting compound: Thymine <=> (R)-5,6-Dihydrothymine. (R)-5,6-Dihydrothymine + NAD+ <=> Thymine + NADH + H+ (R11026, EC 1.3.1.1). Catalysed by dihydropyrimidine dehydrogenase (NAD+) subunit PreT: Hsw_1065; dihydropyrimidine dehydrogenase (NAD+) subunit PreA: Hsw_1064.
5. (R)-5,6-Dihydrothymine <=> (R)-3-Ureidoisobutyrate. (R)-5,6-Dihydrothymine + H2O <=> (R)-3-Ureidoisobutyrate (R03055, EC 3.5.2.2). Catalysed by dihydropyrimidinase: Hsw_1067.
6. (R)-3-Ureidoisobutyrate <=> (R)-3-Amino-2-methylpropanoate. (R)-3-Ureidoisobutyrate + H2O <=> (R)-3-Amino-2-methylpropanoate + CO2 + Ammonia (R04666, EC 3.5.1.6). Catalysed by beta-ureidopropionase: Hsw_1066.

Glyoxylate cycle (module M00012, complete in this genome):
1. Acetyl-CoA + Oxaloacetate <=> Citrate. Reaction R00351 (Hsw_2055), as in step 1 of module M00009.
2. Citrate <=> cis-Aconitate. Reaction R01325 (Hsw_1203), as in step 2 of module M00009.
3. cis-Aconitate <=> Isocitrate. Reaction R01900 (Hsw_1203), as in step 2 of module M00009.
4. Isocitrate <=> Glyoxylate. Isocitrate <=> Succinate + Glyoxylate (R00479, EC 4.1.3.1). Catalysed by isocitrate/methylisocitrate lyase: Hsw_3147.
5. Acetyl-CoA + Glyoxylate <=> (S)-Malate. (S)-Malate + CoA <=> Acetyl-CoA + H2O + Glyoxylate (R00472, EC 2.3.3.9). Catalysed by malate synthase: Hsw_3146.
6. (S)-Malate <=> Oxaloacetate. Reaction R00342 (Hsw_0857), as in step 10 of module M00009.

Threonine biosynthesis, aspartate => homoserine => threonine (module M00018, complete in this genome):
1. L-Aspartate <=> 4-Phospho-L-aspartate. Reaction R00480 (Hsw_1564, Hsw_2520, Hsw_0013), as in step 1 of module M00527.
2. 4-Phospho-L-aspartate <=> L-Aspartate 4-semialdehyde. Reaction R02291 (Hsw_3698), as in step 2 of module M00527.
3. L-Aspartate 4-semialdehyde <=> L-Homoserine. L-Homoserine + NAD+ <=> L-Aspartate 4-semialdehyde + NADH + H+ (R01773, EC 1.1.1.3). Catalysed by homoserine dehydrogenase: Hsw_3710; bifunctional aspartokinase / homoserine dehydrogenase 1: Hsw_0013. Alternatively: L-Homoserine + NADP+ <=> L-Aspartate 4-semialdehyde + NADPH + H+ (R01775, EC 1.1.1.3). Catalysed by homoserine dehydrogenase: Hsw_3710; bifunctional aspartokinase / homoserine dehydrogenase 1: Hsw_0013.
4. L-Homoserine <=> O-Phospho-L-homoserine. ATP + L-Homoserine <=> ADP + O-Phospho-L-homoserine (R01771, EC 2.7.1.39). Catalysed by homoserine kinase: Hsw_0012.
5. O-Phospho-L-homoserine <=> L-Threonine. O-Phospho-L-homoserine + H2O <=> L-Threonine + Orthophosphate (R01466, EC 4.2.3.1). Catalysed by threonine synthase: Hsw_0011, Hsw_0695.

Lycopene biosynthesis, geranylgeranyl-PP => lycopene (module M00097, complete in this genome):
1. Geranylgeranyl diphosphate <=> Prephytoene diphosphate. 2 Geranylgeranyl diphosphate <=> Diphosphate + Prephytoene diphosphate (R02065, EC 2.5.1.32). Catalysed by 15-cis-phytoene synthase: Hsw_1155.
2. Prephytoene diphosphate <=> 15-cis-Phytoene. Prephytoene diphosphate <=> Diphosphate + 15-cis-Phytoene (R04218, EC 2.5.1.32). Catalysed by 15-cis-phytoene synthase: Hsw_1155.
3. 15-cis-Phytoene <=> 15,9'-dicis-Phytofluene. Reaction R09653. No gene is listed for this step.
4. 15,9'-dicis-Phytofluene <=> 9,15,9'-tricis-zeta-Carotene. Reaction R09654. No gene is listed for this step.
5. 9,15,9'-tricis-zeta-Carotene <=> 9,9'-dicis-zeta-Carotene. Reaction R09655. No gene is listed for this step.
6. 9,9'-dicis-zeta-Carotene <=> 7,9,9'-tricis-Neurosporene. Reaction R09656. No gene is listed for this step.
7. 7,9,9'-tricis-Neurosporene <=> 7,9,7',9'-tetracis-Lycopene. Reaction R09658. No gene is listed for this step.
8. 7,9,7',9'-tetracis-Lycopene <=> Lycopene. Reaction R07512. No gene is listed for this step.
9. From the product of step 2: 15-cis-Phytoene <=> all-trans-Phytofluene. 15-cis-Phytoene + Acceptor <=> all-trans-Phytofluene + Reduced acceptor (R09692, EC 1.3.99.28, 1.3.99.29, 1.3.99.31). Catalysed by phytoene desaturase: Hsw_1154.
10. all-trans-Phytofluene <=> all-trans-zeta-Carotene. all-trans-Phytofluene + Acceptor <=> all-trans-zeta-Carotene + Reduced acceptor (R04787, EC 1.3.99.28, 1.3.99.29, 1.3.99.31). Catalysed by phytoene desaturase: Hsw_1154.
11. all-trans-zeta-Carotene <=> all-trans-Neurosporene. all-trans-zeta-Carotene + Reduced acceptor + Oxygen <=> all-trans-Neurosporene + 2 H2O + Acceptor (R04798, EC 1.3.99.26, 1.3.99.28, 1.3.99.31). Catalysed by phytoene desaturase: Hsw_1154.
12. all-trans-Neurosporene <=> Lycopene. all-trans-Neurosporene + Reduced acceptor + Oxygen <=> Lycopene + Acceptor + 2 H2O (R04800, EC 1.3.99.26, 1.3.99.31). Catalysed by phytoene desaturase: Hsw_1154.

Guanine ribonucleotide biosynthesis, IMP => GDP,GTP (module M00050, complete in this genome):
1. IMP <=> Xanthosine 5'-phosphate. IMP + NAD+ + H2O <=> Xanthosine 5'-phosphate + NADH + H+ (R01130, EC 1.1.1.205). Catalysed by IMP dehydrogenase: Hsw_3491.
2. Xanthosine 5'-phosphate <=> GMP. ATP + Xanthosine 5'-phosphate + Ammonia <=> AMP + Diphosphate + GMP (R01230, EC 6.3.5.2). Catalysed by GMP synthase (glutamine-hydrolysing): Hsw_1625. Alternatively: ATP + Xanthosine 5'-phosphate + L-Glutamine + H2O <=> AMP + Diphosphate + GMP + L-Glutamate (R01231, EC 6.3.5.2). Catalysed by GMP synthase (glutamine-hydrolysing): Hsw_1625.
3. GMP <=> GDP. ATP + GMP <=> ADP + GDP (R00332, EC 2.7.4.8). Catalysed by guanylate kinase: Hsw_3627.
4. GDP <=> GTP. ATP + GDP <=> ADP + GTP (R00330, EC 2.7.4.6). Catalysed by nucleoside-diphosphate kinase: Hsw_0511.

Pyrimidine ribonucleotide biosynthesis, UMP => UDP/UTP,CDP/CTP (module M00052, complete in this genome):
1. UMP <=> UDP. ATP + UMP <=> ADP + UDP (R00158, EC 2.7.4.22). Catalysed by uridylate kinase: Hsw_3624.
2. UDP <=> UTP. ATP + UDP <=> ADP + UTP (R00156, EC 2.7.4.6). Catalysed by nucleoside-diphosphate kinase: Hsw_0511.
3. UTP <=> CTP. ATP + UTP + Ammonia <=> ADP + Orthophosphate + CTP (R00571, EC 6.3.4.2). Catalysed by CTP synthase: Hsw_1044. Alternatively: ATP + UTP + L-Glutamine + H2O <=> ADP + Orthophosphate + CTP + L-Glutamate (R00573, EC 6.3.4.2). Catalysed by CTP synthase: Hsw_1044.
4. CTP <=> CDP. ATP + CDP <=> ADP + CTP (R00570, EC 2.7.4.6). Catalysed by nucleoside-diphosphate kinase: Hsw_0511.

ADP-LDmanHep biosynthesis, sedoheptulose-7P => ADP-LDmanHep (module M00064, complete in this genome):
1. Sedoheptulose 7-phosphate <=> D-glycero-beta-D-manno-Heptose 7-phosphate (R05645, EC 5.3.1.28). Catalysed by D-sedoheptulose 7-phosphate isomerase: Hsw_0433.
2. D-glycero-beta-D-manno-Heptose 7-phosphate <=> D-glycero-beta-D-manno-Heptose 1,7-bisphosphate. ATP + D-glycero-beta-D-manno-Heptose 7-phosphate <=> ADP + D-glycero-beta-D-manno-Heptose 1,7-bisphosphate (R05646, EC 2.7.1.167). Catalysed by D-glycero-beta-D-manno-heptose-7-phosphate kinase: Hsw_1056.
3. D-glycero-beta-D-manno-Heptose 1,7-bisphosphate <=> D-glycero-beta-D-manno-Heptose 1-phosphate. D-glycero-beta-D-manno-Heptose 1,7-bisphosphate + H2O <=> D-glycero-beta-D-manno-Heptose 1-phosphate + Orthophosphate (R05647, EC 3.1.3.82). Catalysed by D-glycero-D-manno-heptose 1,7-bisphosphate phosphatase: Hsw_3013.
4. D-glycero-beta-D-manno-Heptose 1-phosphate <=> ADP-D-glycero-beta-D-manno-heptose. ATP + D-glycero-beta-D-manno-Heptose 1-phosphate <=> Diphosphate + ADP-D-glycero-beta-D-manno-heptose (R05644, EC 2.7.7.70). Catalysed by D-glycero-beta-D-manno-heptose 1-phosphate adenylyltransferase: Hsw_4285.
5. ADP-D-glycero-beta-D-manno-heptose <=> ADP-L-glycero-beta-D-manno-heptose (R05176, EC 5.1.3.20). Catalysed by ADP-L-glycero-D-manno-heptose 6-epimerase: Hsw_3041.

Pentose phosphate pathway, non-oxidative phase, fructose-6P => ribose-5P (module M00007, complete in this genome):
1. D-Fructose 6-phosphate + D-Glyceraldehyde 3-phosphate <=> D-Erythrose 4-phosphate + D-Xylulose 5-phosphate (R01067, EC 2.2.1.1). Catalysed by transketolase: Hsw_1685, Hsw_1688, Hsw_2674.
2. D-Erythrose 4-phosphate + D-Fructose 6-phosphate <=> Sedoheptulose 7-phosphate + D-Glyceraldehyde 3-phosphate. Sedoheptulose 7-phosphate + D-Glyceraldehyde 3-phosphate <=> D-Erythrose 4-phosphate + D-Fructose 6-phosphate (R08575, EC 2.2.1.2). Catalysed by transaldolase: Hsw_1627, Hsw_2675.
3. Sedoheptulose 7-phosphate + D-Glyceraldehyde 3-phosphate <=> D-Ribose 5-phosphate + D-Xylulose 5-phosphate (R01641, EC 2.2.1.1). Catalysed by transketolase: Hsw_1685, Hsw_1688, Hsw_2674.
4. D-Xylulose 5-phosphate <=> D-Ribulose 5-phosphate. D-Ribulose 5-phosphate <=> D-Xylulose 5-phosphate (R01529, EC 5.1.3.1). Catalysed by ribulose-phosphate 3-epimerase: Hsw_2172.
5. D-Ribulose 5-phosphate <=> D-Ribose 5-phosphate. D-Ribose 5-phosphate <=> D-Ribulose 5-phosphate (R01056, EC 5.3.1.6). Catalysed by ribose 5-phosphate isomerase B: Hsw_4187.

Coenzyme A biosynthesis, pantothenate => CoA (module M00120, complete in this genome):
1. Pantothenate <=> D-4'-Phosphopantothenate. ATP + Pantothenate <=> ADP + D-4'-Phosphopantothenate (R03018, EC 2.7.1.33). Catalysed by type III pantothenate kinase: Hsw_4259.
2. D-4'-Phosphopantothenate <=> (R)-4'-Phosphopantothenoyl-L-cysteine. CTP + D-4'-Phosphopantothenate + L-Cysteine <=> CMP + Diphosphate + (R)-4'-Phosphopantothenoyl-L-cysteine (R04231, EC 6.3.2.5). Catalysed by phosphopantothenoylcysteine decarboxylase / phosphopantothenate---cysteine ligase: Hsw_0863.
3. (R)-4'-Phosphopantothenoyl-L-cysteine <=> Pantetheine 4'-phosphate. (R)-4'-Phosphopantothenoyl-L-cysteine <=> Pantetheine 4'-phosphate + CO2 (R03269, EC 4.1.1.36). Catalysed by phosphopantothenoylcysteine decarboxylase: Hsw_0862; phosphopantothenoylcysteine decarboxylase / phosphopantothenate---cysteine ligase: Hsw_0863.
4. Pantetheine 4'-phosphate <=> Dephospho-CoA. ATP + Pantetheine 4'-phosphate <=> Diphosphate + Dephospho-CoA (R03035, EC 2.7.7.3). Catalysed by pantetheine-phosphate adenylyltransferase: Hsw_2906.
5. Dephospho-CoA <=> CoA. ATP + Dephospho-CoA <=> ADP + CoA (R00130, EC 2.7.1.24). Catalysed by dephospho-CoA kinase: Hsw_4116.

Biotin biosynthesis, pimeloyl-ACP/CoA => biotin (module M00123, complete in this genome):
1. Pimeloyl-[acyl-carrier protein] <=> 8-Amino-7-oxononanoate. Pimeloyl-[acyl-carrier protein] + L-Alanine <=> 8-Amino-7-oxononanoate + Acyl-carrier protein + CO2 (R10124, EC 2.3.1.47). Catalysed by 8-amino-7-oxononanoate synthase: Hsw_1574.
2. New starting compound: Pimeloyl-CoA <=> 8-Amino-7-oxononanoate. Pimeloyl-CoA + L-Alanine <=> 8-Amino-7-oxononanoate + CoA + CO2 (R03210, EC 2.3.1.47). Catalysed by 8-amino-7-oxononanoate synthase: Hsw_1574.
3. 8-Amino-7-oxononanoate <=> 7,8-Diaminononanoate. S-Adenosyl-L-methionine + 8-Amino-7-oxononanoate <=> S-Adenosyl-4-methylthio-2-oxobutanoate + 7,8-Diaminononanoate (R03231, EC 2.6.1.62). Catalysed by adenosylmethionine---8-amino-7-oxononanoate aminotransferase: Hsw_1571.
4. 7,8-Diaminononanoate <=> Dethiobiotin. ATP + 7,8-Diaminononanoate + CO2 <=> ADP + Orthophosphate + Dethiobiotin (R03182, EC 6.3.3.3). Catalysed by dethiobiotin synthetase: Hsw_1572.
5. Dethiobiotin <=> Biotin. Dethiobiotin + Sulfur donor + 2 S-Adenosyl-L-methionine + 2 e- + 2 H+ <=> Biotin + 2 L-Methionine + 2 5'-Deoxyadenosine (R01078, EC 2.8.1.6). Catalysed by biotin synthase: Hsw_1576.

Galacturonate degradation, bacteria, galacturonate => pyruvate + glyceraldehyde-3P (module M00631, complete in this genome):
1. D-Galacturonate <=> D-Tagaturonate (R01983, EC 5.3.1.12). Catalysed by glucuronate isomerase: Hsw_1546.
2. D-Tagaturonate <=> D-Altronate. D-Altronate + NAD+ <=> D-Tagaturonate + NADH + H+ (R02555, EC 1.1.1.58). Catalysed by tagaturonate reductase: Hsw_1544.
3. D-Altronate <=> 2-Dehydro-3-deoxy-D-gluconate. D-Altronate <=> 2-Dehydro-3-deoxy-D-gluconate + H2O (R01540, EC 4.2.1.7). Catalysed by altronate hydrolase: Hsw_1545.
4. 2-Dehydro-3-deoxy-D-gluconate <=> 2-Dehydro-3-deoxy-6-phospho-D-gluconate. ATP + 2-Dehydro-3-deoxy-D-gluconate <=> ADP + 2-Dehydro-3-deoxy-6-phospho-D-gluconate (R01541, EC 2.7.1.45). Catalysed by 2-dehydro-3-deoxygluconokinase: Hsw_1547.
5. 2-Dehydro-3-deoxy-6-phospho-D-gluconate <=> Pyruvate + D-Glyceraldehyde 3-phosphate. 2-Dehydro-3-deoxy-6-phospho-D-gluconate <=> D-Glyceraldehyde 3-phosphate + Pyruvate (R05605, EC 4.1.2.14). Catalysed by 2-dehydro-3-deoxyphosphogluconate aldolase / (4S)-4-hydroxy-2-oxoglutarate aldolase: Hsw_0560, Hsw_1548.

Adenine ribonucleotide biosynthesis, IMP => ADP,ATP (module M00049, complete in this genome):
1. IMP <=> N6-(1,2-Dicarboxyethyl)-AMP. GTP + IMP + L-Aspartate <=> GDP + Orthophosphate + N6-(1,2-Dicarboxyethyl)-AMP (R01135, EC 6.3.4.4). Catalysed by adenylosuccinate synthase: Hsw_3027, Hsw_4088.
2. N6-(1,2-Dicarboxyethyl)-AMP <=> AMP. N6-(1,2-Dicarboxyethyl)-AMP <=> Fumarate + AMP (R01083, EC 4.3.2.2). Catalysed by adenylosuccinate lyase: Hsw_3018.
3. AMP <=> ADP. ATP + AMP <=> 2 ADP (R00127, EC 2.7.4.3). Catalysed by adenylate kinase: Hsw_0830.
4. ADP <=> ATP. ATP + NDP <=> ADP + Nucleoside triphosphate (R00331, EC 2.7.4.6). Catalysed by nucleoside-diphosphate kinase: Hsw_0511.

Polyamine biosynthesis, arginine => agmatine => putrescine => spermidine (module M00133, complete in this genome):
1. L-Arginine <=> Agmatine. L-Arginine <=> Agmatine + CO2 (R00566, EC 4.1.1.19). Catalysed by arginine decarboxylase: Hsw_3011.
2. Agmatine <=> Putrescine. Agmatine + H2O <=> Putrescine + Urea (R01157, EC 3.5.3.11). Catalysed by agmatinase: Hsw_2615.
3. New starting compound: S-Adenosyl-L-methionine <=> S-Adenosylmethioninamine. S-Adenosyl-L-methionine + H+ <=> S-Adenosylmethioninamine + CO2 (R00178, EC 4.1.1.50). Catalysed by S-adenosylmethionine decarboxylase: Hsw_1139.
4. S-Adenosylmethioninamine + Putrescine <=> Spermidine. S-Adenosylmethioninamine + Putrescine <=> 5'-Methylthioadenosine + Spermidine (R01920, EC 2.5.1.16). Catalysed by spermidine synthase: Hsw_1135.

CMP-KDO biosynthesis, ribulose-5P => CMP-KDO (module M00063, complete in this genome):
1. D-Ribulose 5-phosphate <=> D-Arabinose 5-phosphate. D-Arabinose 5-phosphate <=> D-Ribulose 5-phosphate (R01530, EC 5.3.1.13). Catalysed by arabinose-5-phosphate isomerase: Hsw_3420.
2. D-Arabinose 5-phosphate <=> 3-Deoxy-D-manno-octulosonate 8-phosphate. 3-Deoxy-D-manno-octulosonate 8-phosphate + Orthophosphate <=> Phosphoenolpyruvate + D-Arabinose 5-phosphate + H2O (R03254, EC 2.5.1.55). Catalysed by 2-dehydro-3-deoxyphosphooctonate aldolase (KDO 8-P synthase): Hsw_3066.
3. 3-Deoxy-D-manno-octulosonate 8-phosphate <=> 3-Deoxy-D-manno-octulosonate. 3-Deoxy-D-manno-octulosonate 8-phosphate + H2O <=> 3-Deoxy-D-manno-octulosonate + Orthophosphate (R03350, EC 3.1.3.45). Catalysed by 3-deoxy-D-manno-octulosonate 8-phosphate phosphatase (KDO 8-P phosphatase): Hsw_0484.
4. 3-Deoxy-D-manno-octulosonate <=> CMP-3-deoxy-D-manno-octulosonate. CTP + 3-Deoxy-D-manno-octulosonate <=> Diphosphate + CMP-3-deoxy-D-manno-octulosonate (R03351, EC 2.7.7.38). Catalysed by 3-deoxy-manno-octulosonate cytidylyltransferase (CMP-KDO synthetase): Hsw_1789.

Glycine cleavage system (module M00621, complete in this genome):
1. Glycine + Lipoylprotein <=> [Protein]-S8-aminomethyldihydrolipoyllysine + CO2 (R03425, EC 1.4.4.2). Catalysed by glycine cleavage system P protein (glycine dehydrogenase): Hsw_3904.
2. [Protein]-S8-aminomethyldihydrolipoyllysine + Tetrahydrofolate <=> Dihydrolipoylprotein + 5,10-Methylenetetrahydrofolate + Ammonia (R04125, EC 2.1.2.10). Catalysed by glycine cleavage system T protein (aminomethyltransferase): Hsw_3149.
3. Dihydrolipoylprotein <=> Lipoylprotein. Dihydrolipoylprotein + NAD+ <=> Lipoylprotein + NADH + H+ (R03815, EC 1.8.1.4). Catalysed by dihydrolipoyl dehydrogenase: Hsw_1084, Hsw_3873.
4. From the substrate of step 2: Glycine + Tetrahydrofolate <=> Ammonia + 5,10-Methylenetetrahydrofolate. Glycine + Tetrahydrofolate + NAD+ <=> 5,10-Methylenetetrahydrofolate + Ammonia + CO2 + NADH + H+ (R01221, EC 1.4.1.27). Catalysed by glycine cleavage system P protein (glycine dehydrogenase): Hsw_3904; dihydrolipoyl dehydrogenase: Hsw_1084, Hsw_3873; glycine cleavage system T protein (aminomethyltransferase): Hsw_3149; glycine cleavage system H protein: Hsw_3744.

Galactose degradation, Leloir pathway, galactose => alpha-D-glucose-1P (module M00632, complete in this genome):
1. D-Galactose <=> alpha-D-Galactose (R10619, EC 5.1.3.3). Catalysed by aldose 1-epimerase: Hsw_2684, Hsw_2700.
2. alpha-D-Galactose <=> alpha-D-Galactose 1-phosphate. ATP + alpha-D-Galactose <=> ADP + alpha-D-Galactose 1-phosphate (R01092, EC 2.7.1.6). Catalysed by galactokinase: Hsw_2705.
3. alpha-D-Galactose 1-phosphate + UDP-glucose <=> UDP-alpha-D-galactose + D-Glucose 1-phosphate. UDP-glucose + alpha-D-Galactose 1-phosphate <=> D-Glucose 1-phosphate + UDP-alpha-D-galactose (R00955, EC 2.7.7.12). Catalysed by UDPglucose--hexose-1-phosphate uridylyltransferase: Hsw_2707.
4. UDP-alpha-D-galactose <=> UDP-glucose. UDP-glucose <=> UDP-alpha-D-galactose (R00291, EC 5.1.3.2). Catalysed by UDP-glucose 4-epimerase: Hsw_0079, Hsw_0807.
